Lactobacillus crispatus strain UMNLC11 (Tjmoutinho/Lactobacillus): Galactose metabolism
Organism: Lactobacillus crispatus
13 reactions and 11 genes.
The model file names no subsystems; reactions are grouped by the subsystem or pathway that their identifiers have in BiGG, VMH, KEGG or MetaCyc, so a group may be only a fragment of its pathway.

reaction | equation | compartment | EC | gene rule | PMID
rxn02316_c: UTP:D-Tagatose 6-phosphate 1-phosphotransferase | UTP + D-Tagatose 6-phosphate <=> UDP + H+ + D-Tagatose 1,6-biphosphate | cytosol | 2.7.1.11 | 47770__SBML_DOTLSBML_DOT__peg_._204 or 47770__SBML_DOTLSBML_DOT__peg_._205 | -
rxn02315_c: CTP:D-Tagatose 6-phosphate 1-phosphotransferase | CTP + D-Tagatose 6-phosphate <=> H+ + CDP + D-Tagatose 1,6-biphosphate | cytosol | 2.7.1.11 | 47770__SBML_DOTLSBML_DOT__peg_._204 or 47770__SBML_DOTLSBML_DOT__peg_._205 | -
rxn02314_c: ATP:D-tagatose-6-phosphate 1-phosphotransferase | ATP + D-Tagatose 6-phosphate <=> ADP + H+ + D-Tagatose 1,6-biphosphate | cytosol | 2.7.1.11, 2.7.1.144, 2.7.1.56 | 47770__SBML_DOTLSBML_DOT__peg_._311 or 47770__SBML_DOTLSBML_DOT__peg_._470 or (47770__SBML_DOTLSBML_DOT__peg_._204 or 47770__SBML_DOTLSBML_DOT__peg_._205) or 47770__SBML_DOTLSBML_DOT__peg_._1130 | -
rxn02317_c: ITP:D-Tagatose 6-phosphate 1-phosphotransferase | ITP + D-Tagatose 6-phosphate <=> H+ + IDP + D-Tagatose 1,6-biphosphate | cytosol | 2.7.1.11 | 47770__SBML_DOTLSBML_DOT__peg_._204 or 47770__SBML_DOTLSBML_DOT__peg_._205 | -
rxn00214_c: UDPglucose 4-epimerase | UDP-glucose <=> UDP-galactose | cytosol | 5.1.3.2 | 47770__SBML_DOTLSBML_DOT__peg_._882 | -
rxn00358_c: UDP-D-galactopyranose furanomutase | UDP-galactose <=> UDP-D-galacto-1,4-furanose | cytosol | 5.4.99.9 | 47770__SBML_DOTLSBML_DOT__peg_._259 | -
rxn00355_c: UTP:alpha-D-galactose-1-phosphate uridylyltransferase | UTP + D-Galactose 1-phosphate <=> PPi + UDP-galactose | cytosol | 2.7.7.10 | 47770__SBML_DOTLSBML_DOT__peg_._1131 or 47770__SBML_DOTLSBML_DOT__peg_._363 | -
rxn02596_c: a-galactosidase (stachyose) | H2O + Stachyose => Galactose + Melitose | cytosol | 3.2.1.22 | 47770__SBML_DOTLSBML_DOT__peg_._1139 | -
rxn00817_c: melibiose galactohydrolase | H2O + Melibiose <=> D-Glucose + Galactose | cytosol | 3.2.1.22 | 47770__SBML_DOTLSBML_DOT__peg_._1139 | -
rxn00808_c: ATP:D-galactose 1-phosphotransferase | ATP + Galactose <=> ADP + H+ + D-Galactose 1-phosphate | cytosol | 2.7.1.6 | 47770__SBML_DOTLSBML_DOT__peg_._1130 | -
rxn00818_c: Raffinose galactohydrolase | H2O + Melitose => Sucrose + Galactose | cytosol | 3.2.1.22 | 47770__SBML_DOTLSBML_DOT__peg_._1139 | -
rxn00575_c: sucrose glucohydrolase | H2O + Sucrose => D-Glucose + D-Fructose | cytosol | 3.2.1.10, 3.2.1.20, 3.2.1.48 | 47770__SBML_DOTLSBML_DOT__peg_._1018 | -
rxn03838_c: rxn03838 | H2O + Manninotriose => Galactose + Melibiose | cytosol | 3.2.1.22 | 47770__SBML_DOTLSBML_DOT__peg_._1139 | -